One subsystem of SRR9275262.asm1 (Gibbons-Lab/2021_microbiome_course_data), a genome-scale metabolic model of an organism or community that the file does not name: 4 reactions and 3 genes.
The model file names no subsystems; reactions are grouped by the subsystem or pathway that their identifiers have in BiGG, VMH, KEGG or MetaCyc, so a group may be only a fragment of its pathway.

1. Geranylgeranyltranstransferase, EC 2.5.1.81
   Geranylgeranyl diphosphate + Isopentenyl diphosphate → All trans Pentaprenyl diphosphate + Diphosphate  (cytosol)
   Genes: k141_143_258 or k141_36_30
   Rhea 25694, 25695; KEGG R07475; MetaNetX MNXR100137

2. Trans pentaprenyltranstransferase, EC 2.5.1.-
   Isopentenyl diphosphate + All trans Pentaprenyl diphosphate → All trans Hexaprenyl diphosphate + Diphosphate  (cytosol)
   Genes: k141_36_30
   Rhea 22632, 22633; KEGG R05613; MetaNetX MNXR103150

3. MECDPDH4E
   2-C-methyl-D-erythritol 2,4-cyclodiphosphate + Reduced ferredoxin + H+ ⇌ Oxidized ferredoxin + 1-hydroxy-2-methyl-2-(E)-butenyl 4-diphosphate + H2O  (cytosol)
   Genes: k141_94_16

4. 2C-methyl-D-erythritol 2,4 cyclodiphosphate dehydratase
   2-C-methyl-D-erythritol 2,4-cyclodiphosphate + Nicotinamide adenine dinucleotide phosphate - reduced → 1-hydroxy-2-methyl-2-(E)-butenyl 4-diphosphate + H2O + Nicotinamide adenine dinucleotide phosphate  (cytosol)
   Genes: k141_94_16
   MetaNetX MNXR101451

Genes: k141_143_258, k141_36_30, k141_94_16

Subsystem: Terpenoid backbone biosynthesis